One subsystem of rk_E_siliculosus (natJimenez/eukaryo_methods), a genome-scale metabolic model of an organism or community that the file does not name: 73 reactions and 73 genes.
The model file names no subsystems; reactions are grouped by the subsystem or pathway that their identifiers have in BiGG, VMH, KEGG or MetaCyc, so a group may be only a fragment of its pathway.

- H2O + ATP <=> ADP + Orthophosphate in the system. ATP phosphohydrolase (EC 3.6.1.5, 3.6.1.8, 3.6.1.15, 3.6.1.-), encoded by CBJ28662.1. Included by getKEGGModelForOrganism (using HMMs)
- ATP <=> Diphosphate + 3',5'-Cyclic AMP in the system. ATP diphosphate-lyase (cyclizing; 3',5'-cyclic-AMP-forming) (EC 4.6.1.1), encoded by CBJ29407.1 or CBJ26102.1 or CBJ28956.1 or CBN76947.1. Included by getKEGGModelForOrganism (using HMMs)
- H2O + 3',5'-Cyclic AMP <=> AMP in the system. adenosine 3',5'-phosphate 5'-nucleotidohydrolase (EC 3.1.4.17, 3.1.4.53), encoded by CBN73923.1 or CBN79327.1 or CBJ27187.1 or CBJ33418.1 or CBJ32981.1 or CBJ32977.1. Included by getKEGGModelForOrganism (using HMMs)
- H2O + ADP <=> Orthophosphate + AMP in the system. ADP phosphohydrolase (EC 3.6.1.5), encoded by CBJ28662.1. Included by getKEGGModelForOrganism (using HMMs)
- ATP + AMP <=> 2 ADP in the system. ATP:AMP phosphotransferase (EC 2.7.4.3), encoded by CBJ31850.1 or CBJ48480.1 or CBN74091.1 or CBJ29376.1 or CBN76984.1. Included by getKEGGModelForOrganism (using HMMs)
- H2O + AMP <=> Ammonia + IMP in the system. AMP aminohydrolase (EC 3.5.4.6, 3.5.4.17), encoded by CBJ34012.1. Included by getKEGGModelForOrganism (using HMMs)
- H2O + ITP <=> Diphosphate + IMP in the system. Inosine 5'-triphosphate pyrophosphohydrolase (EC 3.6.1.66), encoded by CBJ32694.1. Included by getKEGGModelForOrganism (using HMMs)
- H2O + IDP <=> Orthophosphate + IMP in the system. IDP phosphohydrolase; (EC 3.6.1.5, 3.6.1.6, 3.6.1.64), encoded by CBJ28662.1 or CBJ27122.1. Included by getKEGGModelForOrganism (using HMMs)
- H2O + IMP <=> 1-(5'-Phosphoribosyl)-5-formamido-4-imidazolecarboxamide in the system. IMP 1,2-hydrolase (decyclizing) (EC 3.5.4.10), encoded by CBN80061.1. Included by getKEGGModelForOrganism (using HMMs)
- 10-Formyltetrahydrofolate + 1-(5'-Phosphoribosyl)-5-amino-4-imidazolecarboxamide <=> Tetrahydrofolate + 1-(5'-Phosphoribosyl)-5-formamido-4-imidazolecarboxamide in the system. 10-Formyltetrahydrofolate:5'-phosphoribosyl-5-amino-4-imidazolecarboxamide formyltransferase (EC 2.1.2.3), encoded by CBN80061.1. Included by getKEGGModelForOrganism (using HMMs)
- 10-Formyltetrahydrofolate + 5'-Phosphoribosylglycinamide <=> Tetrahydrofolate + 5'-Phosphoribosyl-N-formylglycinamide in the system. 10-formyltetrahydrofolate:5'-phosphoribosylglycinamide formyltransferase (EC 2.1.2.2), encoded by CBN77941.1. Included by getKEGGModelForOrganism (using HMMs)
- H2O + ATP + L-Glutamine + 5'-Phosphoribosyl-N-formylglycinamide <=> ADP + Orthophosphate + L-Glutamate + 2-(Formamido)-N1-(5'-phosphoribosyl)acetamidine in the system. 5'-Phosphoribosylformylglycinamide:L-glutamine amido-ligase (ADP-forming) (EC 6.3.5.3), encoded by CBN75951.1. Included by getKEGGModelForOrganism (using HMMs)
- ATP + 2-(Formamido)-N1-(5'-phosphoribosyl)acetamidine <=> ADP + Orthophosphate + Aminoimidazole ribotide in the system. 2-(Formamido)-N1-(5-phosphoribosyl)acetamidine cyclo-ligase (ADP-forming) (EC 6.3.3.1), encoded by CBN77941.1. Included by getKEGGModelForOrganism (using HMMs)
- 1-(5-Phospho-D-ribosyl)-5-amino-4-imidazolecarboxylate <=> CO2 + Aminoimidazole ribotide in the system. 1-(5-phospho-D-ribosyl)-5-amino-4-imidazolecarboxylate carboxy-lyase (EC 4.1.1.21), encoded by CBJ28653.1. Included by getKEGGModelForOrganism (using HMMs)
- Diphosphate + L-Glutamate + 5-Phosphoribosylamine <=> H2O + L-Glutamine + 5-Phospho-alpha-D-ribose 1-diphosphate in the system. 5-phosphoribosylamine:diphosphate phospho-alpha-D-ribosyltransferase (glutamate-amidating) (EC 2.4.2.14), encoded by CBN76973.1 or CBJ49031.1. Included by getKEGGModelForOrganism (using HMMs)
- H2O + ATP + L-Glutamine + Xanthosine 5'-phosphate <=> Diphosphate + AMP + L-Glutamate + GMP in the system. Xanthosine-5'-phosphate:L-glutamine amido-ligase (AMP-forming) (EC 6.3.5.2), encoded by CBJ32701.1. Included by getKEGGModelForOrganism (using HMMs)
- H2O + GDP <=> Orthophosphate + GMP in the system. GDP phosphohydrolase (EC 3.6.1.5, 3.6.1.6, 3.6.1.42), encoded by CBJ28662.1 or CBJ27122.1. Included by getKEGGModelForOrganism (using HMMs)
- ATP + GMP <=> ADP + GDP in the system. ATP:GMP phosphotransferase (EC 2.7.4.8), encoded by CBN75825.1 or CBN78399.1. Included by getKEGGModelForOrganism (using HMMs)
- Diphosphate + GMP <=> 5-Phospho-alpha-D-ribose 1-diphosphate + Guanine in the system. GMP:diphosphate 5-phospho-alpha-D-ribosyltransferase (EC 2.4.2.8, 2.4.2.22), encoded by CBJ48470.1. Included by getKEGGModelForOrganism (using HMMs)
- H2O + Guanine <=> Ammonia + Xanthine in the system. Guanine aminohydrolase (EC 3.5.4.3), encoded by CBN79851.1. Included by getKEGGModelForOrganism (using HMMs)
- H2O + NAD+ + Hypoxanthine <=> NADH + H+ + Xanthine in the system. hypoxanthine:NAD+ oxidoreductase (EC 1.17.1.4), encoded by CBJ27195.1 or CBJ27196.1. Included by getKEGGModelForOrganism (using HMMs)
- H2O + Oxygen + Hypoxanthine <=> Hydrogen peroxide + Xanthine in the system. Hypoxanthine:oxygen oxidoreductase (EC 1.17.3.2), encoded by CBJ27195.1 or CBJ27196.1. Included by getKEGGModelForOrganism (using HMMs)
- H2O + NAD+ + Xanthine <=> NADH + H+ + Urate in the system. xanthine:NAD+ oxidoreductase (EC 1.17.1.4), encoded by CBJ27195.1 or CBJ27196.1. Included by getKEGGModelForOrganism (using HMMs)
- H2O + Oxygen + Urate <=> Hydrogen peroxide + 5-Hydroxyisourate in the system. urate:oxygen oxidoreductase (EC 1.7.3.3), encoded by CBN76198.1. Included by getKEGGModelForOrganism (using HMMs)
- H2O + Oxygen + Xanthine <=> Hydrogen peroxide + Urate in the system. Xanthine:oxygen oxidoreductase (EC 1.17.3.2), encoded by CBJ27195.1 or CBJ27196.1. Included by getKEGGModelForOrganism (using HMMs)
- Diphosphate + Xanthosine 5'-phosphate <=> 5-Phospho-alpha-D-ribose 1-diphosphate + Xanthine in the system. XMP:pyrophosphate phosphoribosyltransferase (EC 2.4.2.8, 2.4.2.22), encoded by CBJ48470.1. Included by getKEGGModelForOrganism (using HMMs)
- H2O + Xanthosine <=> D-Ribose + Xanthine in the system. Xanthosine ribohydrolase (EC 3.2.2.1), encoded by CBN77221.1. Included by getKEGGModelForOrganism (using HMMs)
- H2O + Adenosine <=> D-Ribose + Adenine in the system. adenosine ribohydrolase (EC 3.2.2.1, 3.2.2.7), encoded by CBN77221.1. Included by getKEGGModelForOrganism (using HMMs)
- Diphosphate + AMP <=> 5-Phospho-alpha-D-ribose 1-diphosphate + Adenine in the system. AMP:diphosphate phospho-D-ribosyltransferase (EC 2.4.2.7), encoded by CBJ28276.1. Included by getKEGGModelForOrganism (using HMMs)
- Diphosphate + IMP <=> 5-Phospho-alpha-D-ribose 1-diphosphate + Hypoxanthine in the system. IMP:diphosphate phospho-D-ribosyltransferase (EC 2.4.2.8), encoded by CBJ48470.1. Included by getKEGGModelForOrganism (using HMMs)
- H2O + Inosine <=> D-Ribose + Hypoxanthine in the system. inosine ribohydrolase (EC 3.2.2.1, 3.2.2.2), encoded by CBN77221.1. Included by getKEGGModelForOrganism (using HMMs)
- H2O + Guanosine <=> D-Ribose + Guanine in the system. guanosine ribohydrolase (EC 3.2.2.1), encoded by CBN77221.1. Included by getKEGGModelForOrganism (using HMMs)
- Diphosphate + 1-(5'-Phosphoribosyl)-5-amino-4-imidazolecarboxamide <=> 5-Phospho-alpha-D-ribose 1-diphosphate + 5-Amino-4-imidazolecarboxyamide in the system. 1-(5'-Phosphoribosyl)-5-amino-4-imidazolecarboxamide:pyrophosphate phosphoribosyltransferase (EC 2.4.2.7), encoded by CBJ28276.1. Included by getKEGGModelForOrganism (using HMMs)
- ATP + Ammonia + Xanthosine 5'-phosphate <=> Diphosphate + AMP + GMP in the system. Xanthosine-5'-phosphate:ammonia ligase (AMP-forming) (EC 6.3.5.2), encoded by CBJ32701.1. Included by getKEGGModelForOrganism (using HMMs)
- H2O + 3',5'-Cyclic GMP <=> GMP in the system. Guanosine 3',5'-cyclic phosphate 5'-nucleotidohydrolase (EC 3.1.4.17, 3.1.4.35), encoded by CBN73923.1 or CBN79327.1 or CBJ27187.1 or CBJ33418.1 or CBJ32981.1 or CBJ32977.1 or CBJ29124.1. Included by getKEGGModelForOrganism (using HMMs)
- H2O + NAD+ + IMP <=> NADH + H+ + Xanthosine 5'-phosphate in the system. IMP:NAD+ oxidoreductase (EC 1.1.1.205), encoded by CBJ32309.1 or CBN74980.1. Included by getKEGGModelForOrganism (using HMMs)
- H2O + XTP <=> Diphosphate + Xanthosine 5'-phosphate in the system. XTP pyrophosphohydrolase; (EC 3.6.1.66), encoded by CBJ32694.1. Included by getKEGGModelForOrganism (using HMMs)
- GTP + L-Aspartate + IMP <=> Orthophosphate + GDP + N6-(1,2-Dicarboxyethyl)-AMP in the system. IMP:L-aspartate ligase (GDP-forming) (EC 6.3.4.4), encoded by CBJ32098.1. Included by getKEGGModelForOrganism (using HMMs)
- N6-(1,2-Dicarboxyethyl)-AMP <=> AMP + Fumarate in the system. N6-(1,2-dicarboxyethyl)AMP AMP-lyase (fumarate-forming) (EC 4.3.2.2), encoded by CBN78937.1. Included by getKEGGModelForOrganism (using HMMs)
- 1-(5'-Phosphoribosyl)-5-amino-4-(N-succinocarboxamide)-imidazole <=> Fumarate + 1-(5'-Phosphoribosyl)-5-amino-4-imidazolecarboxamide in the system. 1-(5'-Phosphoribosyl)-5-amino-4-(N-succinocarboxamide)-imidazole AMP-lyase (EC 4.3.2.2), encoded by CBN78937.1. Included by getKEGGModelForOrganism (using HMMs)
- ATP + Adenosine <=> ADP + AMP in the system. ATP:adenosine 5'-phosphotransferase (EC 2.7.1.20), encoded by CBJ25536.1. Included by getKEGGModelForOrganism (using HMMs)
- ATP + GDP <=> ADP + GTP in the system. ATP:GDP phosphotransferase (EC 2.7.4.6), encoded by CBN75928.1 or CBJ48641.1 or CBJ28342.1 or CBJ49264.1. Included by getKEGGModelForOrganism (using HMMs)
- H2O + GTP <=> Orthophosphate + GDP in the system. GTP phosphohydrolase (EC 3.6.1.5, 3.6.5.1, 3.6.5.2, 3.6.5.3), encoded by CBJ28662.1. Included by getKEGGModelForOrganism (using HMMs)
- ATP + GTP <=> AMP + Guanosine 3'-diphosphate 5'-triphosphate in the system. ATP:GTP 3'-diphosphotransferase (EC 2.7.6.5), encoded by CBN78357.1 or CBJ31981.1 or CBJ27227.1. Included by getKEGGModelForOrganism (using HMMs)
- H2O + Guanosine 3'-diphosphate 5'-triphosphate <=> Orthophosphate + Guanosine 3',5'-bis(diphosphate) in the system. guanosine 3'-diphosphate 5'-triphosphate 5'-phosphohydrolase (EC 3.6.1.11, 3.6.1.40), encoded by CBN74910.1. Included by getKEGGModelForOrganism (using HMMs)
- Pyruvate + GTP <=> GDP + Phosphoenolpyruvate in the system. GTP:pyruvate 2-O-phosphotransferase (EC 2.7.1.40), encoded by CBJ32589.1 or CBJ30464.1 or CBN80295.1. Included by getKEGGModelForOrganism (using HMMs)
- Pyruvate + dATP <=> Phosphoenolpyruvate + dADP in the system. dATP:pyruvate 2-O-phosphotransferase (EC 2.7.1.40), encoded by CBJ32589.1 or CBJ30464.1 or CBN80295.1. Included by getKEGGModelForOrganism (using HMMs)
- ATP + dADP <=> ADP + dATP in the system. ATP:dADP phosphotransferase (EC 2.7.4.6), encoded by CBN75928.1 or CBJ48641.1 or CBJ28342.1 or CBJ49264.1. Included by getKEGGModelForOrganism (using HMMs)
- H2O + dATP + Thioredoxin disulfide <=> ATP + Thioredoxin in the system. 2'-deoxyadenosine 5'-triphosphate:oxydized-thioredoxin 2'-oxidoreductase (EC 1.17.4.2), encoded by CBJ29109.1. Included by getKEGGModelForOrganism (using HMMs)
- H2O + dADP + Thioredoxin disulfide <=> ADP + Thioredoxin in the system. 2'-deoxyadenosine 5'-diphosphate:oxidized-thioredoxin 2'-oxidoreductase (EC 1.17.4.1), encoded by CBJ32887.1 or CBN78928.1 or CBN80471.1 or CBJ29920.1 or CBJ30029.1 or CBJ27053.1 or CBN80426.1. Included by getKEGGModelForOrganism (using HMMs)
- H2O + Thioredoxin disulfide + dGDP <=> GDP + Thioredoxin in the system. 2'-deoxyguanosine 5'-diphosphate:oxidized-thioredoxin 2'-oxidoreductase (EC 1.17.4.1), encoded by CBJ32887.1 or CBN78928.1 or CBN80471.1 or CBJ29920.1 or CBJ30029.1 or CBJ27053.1 or CBN80426.1. Included by getKEGGModelForOrganism (using HMMs)
- H2O + dGTP + Thioredoxin disulfide <=> GTP + Thioredoxin in the system. 2'-deoxyguanosine 5'-triphosphate:oxydized-thioredoxin 2'-oxidoreductase (EC 1.17.4.2), encoded by CBJ29109.1. Included by getKEGGModelForOrganism (using HMMs)
- ATP + dAMP <=> ADP + dADP in the system. ATP:dAMP phosphotransferase (EC 2.7.4.3, 2.7.4.11), encoded by CBJ31850.1 or CBJ48480.1 or CBN74091.1 or CBJ29376.1 or CBN76984.1. Included by getKEGGModelForOrganism (using HMMs)
- Pyruvate + dGTP <=> Phosphoenolpyruvate + dGDP in the system. dGTP:pyruvate 2-O-phosphotransferase (EC 2.7.1.40), encoded by CBJ32589.1 or CBJ30464.1 or CBN80295.1. Included by getKEGGModelForOrganism (using HMMs)
- ATP + dGDP <=> ADP + dGTP in the system. ATP:dGDP phosphotransferase (EC 2.7.4.6), encoded by CBN75928.1 or CBJ48641.1 or CBJ28342.1 or CBJ49264.1. Included by getKEGGModelForOrganism (using HMMs)
- ATP + dGMP <=> ADP + dGDP in the system. ATP:dGMP phosphotransferase (EC 2.7.4.8, 2.7.4.12), encoded by CBN75825.1 or CBN78399.1. Included by getKEGGModelForOrganism (using HMMs)
- GTP <=> Diphosphate + 3',5'-Cyclic GMP in the system. GTP diphosphate-lyase (cyclizing; 3',5'-cyclic-GMP-forming) (EC 4.6.1.1, 4.6.1.2), encoded by CBN75572.1 or CBJ29407.1 or CBJ26102.1 or CBJ28956.1 or CBN76947.1 or CBN74693.1. Included by getKEGGModelForOrganism (using HMMs)
- ATP + Sulfate <=> Diphosphate + Adenylyl sulfate in the system. ATP:sulfate adenylyltransferase (EC 2.7.7.4), encoded by CBJ26660.1 or CBN77774.1. Included by getKEGGModelForOrganism (using HMMs)
- ATP + Adenylyl sulfate <=> ADP + 3'-Phosphoadenylyl sulfate in the system. ATP:adenylylsulfate 3'-phosphotransferase (EC 2.7.1.25), encoded by CBJ32721.1 or CBJ26660.1. Included by getKEGGModelForOrganism (using HMMs)
- H2O + ADP-ribose <=> AMP + D-Ribose 5-phosphate in the system. ADP-ribose ribophosphohydrolase (EC 3.6.1.13, 3.6.1.21, 3.6.1.53, 3.6.1.-), encoded by CBN74569.1 or CBJ30137.1. Included by getKEGGModelForOrganism (using HMMs)
- H2O + Adenosine <=> Ammonia + Inosine in the system. Adenosine aminohydrolase (EC 3.5.4.4), encoded by CBJ34009.1. Included by getKEGGModelForOrganism (using HMMs)
- H2O + dGMP <=> Orthophosphate + Deoxyguanosine in the system. 2'-deoxyguanosine 5'-monophosphate phosphohydrolase (EC 3.1.3.5, 3.1.3.89), encoded by CBJ26281.1. Included by getKEGGModelForOrganism (using HMMs)
- H2O + dAMP <=> Orthophosphate + Deoxyadenosine in the system. 2'-deoxyadenosine 5'-monophosphate phosphohydrolase (EC 3.1.3.5, 3.1.3.89), encoded by CBJ26281.1. Included by getKEGGModelForOrganism (using HMMs)
- H2O + Deoxyadenosine <=> Ammonia + Deoxyinosine in the system. deoxyadenosine aminohydrolase (EC 3.5.4.4), encoded by CBJ34009.1. Included by getKEGGModelForOrganism (using HMMs)
- H2O + (S)-Allantoin <=> Allantoate in the system. (S)-allantoin amidohydrolase (EC 3.5.2.5), encoded by CBJ32424.1. Included by getKEGGModelForOrganism (using HMMs)
- H2O + Allantoate <=> Urea + (S)-Ureidoglycolate in the system. Allantoate amidinohydrolase (EC 3.5.3.4), encoded by CBJ29193.1. Included by getKEGGModelForOrganism (using HMMs)
- H2O + Urea <=> CO2 + 2 Ammonia in the system. Urea amidohydrolase (EC 3.5.1.5), encoded by CBN76561.1. Included by getKEGGModelForOrganism (using HMMs)
- ATP + dIDP <=> ADP + dITP in the system. ATP:dIDP phosphotransferase (EC 2.7.4.6), encoded by CBN75928.1 or CBJ48641.1 or CBJ28342.1 or CBJ49264.1. Included by getKEGGModelForOrganism (using HMMs)
- H2O + dITP => Diphosphate + 2'-Deoxyinosine 5'-phosphate in the system. 2'-deoxyinosine-5'-triphosphate pyrophosphohydrolase; (EC 3.6.1.66), encoded by CBJ32694.1. Included by getKEGGModelForOrganism (using HMMs)
- ATP + Glycine + 5-Phosphoribosylamine <=> ADP + Orthophosphate + 5'-Phosphoribosylglycinamide in the system. 5-Phospho-D-ribosylamine:glycine ligase (ADP-forming) (EC 6.3.4.13), encoded by CBN77941.1. Included by getKEGGModelForOrganism (using HMMs)
- ATP + L-Aspartate + 1-(5-Phospho-D-ribosyl)-5-amino-4-imidazolecarboxylate <=> ADP + Orthophosphate + 1-(5'-Phosphoribosyl)-5-amino-4-(N-succinocarboxamide)-imidazole in the system. 1-(5-Phosphoribosyl)-5-amino-4-carboxyimidazole:L-aspartate ligase (ADP-forming) (EC 6.3.2.6), encoded by CBJ28207.1. Included by getKEGGModelForOrganism (using HMMs)
- H2O + ITP <=> Orthophosphate + IDP in the system. ITP phosphohydrolase (EC 3.6.1.5, 3.6.1.73), encoded by CBJ28662.1. Included by getKEGGModelForOrganism (using HMMs)
- ATP + IDP <=> ADP + ITP in the system. ATP:IDP phosphotransferase (EC 2.7.4.6), encoded by CBN75928.1 or CBJ48641.1 or CBJ28342.1 or CBJ49264.1. Included by getKEGGModelForOrganism (using HMMs)

Genes: CBJ28662.1, CBJ29407.1, CBJ26102.1, CBJ28956.1, CBN76947.1, CBJ31850.1, CBJ48480.1, CBN74091.1, CBJ29376.1, CBN76984.1, CBN76561.1, CBJ34012.1, CBJ25536.1, CBJ28276.1, CBN73923.1, CBN79327.1, CBJ27187.1, CBJ33418.1, CBJ32981.1, CBJ32977.1, CBJ27122.1, CBN75928.1, CBJ48641.1, CBJ28342.1, CBJ49264.1, CBN75825.1, CBN78399.1, CBN78357.1, CBJ31981.1, CBJ27227.1, CBJ32589.1, CBJ30464.1, CBN80295.1, CBN75572.1, CBN74693.1, CBJ32721.1, CBJ26660.1, CBN77774.1, CBJ32694.1, CBN74569.1, CBJ30137.1, CBN76973.1, CBJ49031.1, CBN78937.1, CBN80061.1, CBJ32309.1, CBN74980.1, CBJ48470.1, CBJ32098.1, CBJ32701.1, CBJ29124.1, CBN77221.1, CBJ34009.1, CBN79851.1, CBJ27195.1, CBJ27196.1, CBJ26281.1, CBJ29109.1, CBJ32887.1, CBN78928.1, CBN80471.1, CBJ29920.1, CBJ30029.1, CBJ27053.1, CBN80426.1, CBN76198.1, CBJ29193.1, CBJ32424.1, CBN74910.1, CBN77941.1, CBJ28653.1, CBN75951.1, CBJ28207.1

Subsystem: Purine metabolism